Path2Models BMID000000142297: Glycolysis / Gluconeogenesis
Organism: Arthrobacter sp. Rue61a
39 reactions and 59 genes.
The model assigns no subsystems; reactions are grouped by the KEGG pathway of their KEGG reaction, so a group may be only a fragment of its pathway. Arrows are two-way because the pipeline did not curate directions.

reaction | equation | compartment | EC | gene rule | PMID
MNXR2184_i: D-fructose-1,6-bisphosphate D-glyceraldehyde-3-phosphate-lyase (glycerone-phosphate-forming) | D-fructofuranose 1,6-bisphosphate(4-) <-> D-glyceraldehyde 3-phosphate + glycerone phosphate | intracellular | 4.1.2.13 | ARUE_232p01280 or ARUE_c05240 or ARUE_c13840 | -
MNXR2549_i: D-glyceraldehyde-3-phosphate:NAD+ oxidoreductase (phosphorylating) | H(+) + NADH(2-) + 3-phosphonato-D-glyceroyl phosphate(4-) <-> D-glyceraldehyde 3-phosphate + NAD(+) + phosphate | intracellular | 1.2.1.12, 1.2.1.13, 1.2.1.59 | ARUE_c22450 or ARUE_c25660 | -
MNXR5115_i: D-glyceraldehyde-3-phosphate aldose-ketose-isomerase | glycerone phosphate <-> D-glyceraldehyde 3-phosphate | intracellular | 5.3.1.1 | ARUE_c10600 or ARUE_c18620 or ARUE_c22470 | -
MNXR2550_i: D-glyceraldehyde-3-phosphate:NADP+ oxidoreductase (phosphorylating) | H(+) + 3-phosphonato-D-glyceroyl phosphate(4-) + NADPH <-> NADP(+) + D-glyceraldehyde 3-phosphate + phosphate | intracellular | 1.2.1.13, 1.2.1.59 | ARUE_c22450 or ARUE_c25660 | -
MNXR649_i: Ethanol:NADP+ oxidoreductase | H(+) + NADPH + acetaldehyde <-> ethanol + NADP(+) | intracellular | 1.1.1.1, 1.1.1.184, 1.1.1.191, 1.1.1.2, 1.1.1.21, 1.1.1.215, 1.1.1.263, 1.1.1.265, 1.1.1.283, 1.1.1.71, 1.1.1.72, 1.1.1.79, 1.1.1.91 | ARUE_c06170 or ARUE_c19430 or ARUE_c32120 | -
MNXR648_i: ethanol:NAD+ oxidoreductase | H(+) + NADH(2-) + acetaldehyde <-> ethanol + NAD(+) | intracellular | 1.1.1.1, 1.1.1.6, 1.1.1.71, 1.1.1.78 | ARUE_c06170 or ARUE_c19430 or ARUE_c32120 | -
MNXR59803_i: ethanol:cytochrome c oxidoreductase | 2 H(+) + 2 ferrocytochrome c + acetaldehyde <-> 2 ferricytochrome c + ethanol | intracellular | 1.1.2.8 | ARUE_c06170 or ARUE_c19430 or ARUE_c32120 | -
MNXR61040_i: ethanol:cytochrome c oxidoreductase | 2 H(+) + 2 a reduced cytochrome cL + acetaldehyde <-> ethanol + 2 Cytochrome cL | intracellular | 1.1.2.7 | ARUE_c06170 or ARUE_c19430 or ARUE_c32120 | -
MNXR60456_i: enzyme N6-(dihydrolipoyl)lysine:NAD+ oxidoreductase | H(+) + NADH(2-) + Enzyme N6-(lipoyl)lysine <-> dihydrolipoylprotein + NAD(+) | intracellular | 1.8.1.4 | ARUE_c07720 or ARUE_c13200 or ARUE_c16600 or ARUE_c16590 or ARUE_c27920 or ARUE_c14350 or ARUE_c14360 or ARUE_c14370 or ARUE_c20450 or ARUE_c25880 or ARUE_c26930 or ARUE_c26940 or ARUE_c26950 or ARUE_c32980 or ARUE_c32990 or ARUE_c33000 or ARUE_c35260 or ARUE_c40340 or ARUE_c40350 or ARUE_c40360 | -
MNXR15075_i: acetyl-CoA:enzyme N6-(dihydrolipoyl)lysine S-acetyltransferase | dihydrolipoylprotein + acetyl-CoA(4-) <-> CoA + [Dihydrolipoyllysine-residue acetyltransferase] S-acetyldihydrolipoyllysine | intracellular | 2.3.1.12 | ARUE_c14370 or ARUE_c26950 or ARUE_c32980 or ARUE_c40340 or ARUE_c07720 or ARUE_c13200 or ARUE_c14350 or ARUE_c14360 or ARUE_c16600 or ARUE_c20450 or ARUE_c25880 or ARUE_c26930 or ARUE_c26940 or ARUE_c32990 or ARUE_c33000 or ARUE_c35260 or ARUE_c40350 or ARUE_c40360 | -
MNXR59470_i: R03270 | H(+) + [Dihydrolipoyllysine-residue acetyltransferase] S-acetyldihydrolipoyllysine + Thiamine diphosphate <-> 2-Hydroxyethyl-ThPP + Enzyme N6-(lipoyl)lysine | intracellular | 1.2.4.1 | ARUE_c14350 or ARUE_c14360 or ARUE_c20450 or ARUE_c25880 or ARUE_c26930 or ARUE_c26940 or ARUE_c32990 or ARUE_c33000 or ARUE_c35260 or ARUE_c40350 or ARUE_c40360 or ARUE_c07720 or ARUE_c13200 or ARUE_c14370 or ARUE_c16600 or ARUE_c26950 or ARUE_c32980 or ARUE_c40340 | -
MNXR59103_i: pyruvate:thiamin diphosphate acetaldehydetransferase (decarboxylating) | H(+) + H(+) + pyruvate + Thiamine diphosphate <-> CO(2) + 2-Hydroxyethyl-ThPP | intracellular | 1.2.4.1, 2.2.1.6, 4.1.1.1 | ARUE_c14350 or ARUE_c14360 or ARUE_c20450 or ARUE_c25880 or ARUE_c26930 or ARUE_c26940 or ARUE_c32990 or ARUE_c33000 or ARUE_c35260 or ARUE_c40350 or ARUE_c40360 or ARUE_c10140 or ARUE_c26630 or ARUE_c26640 or ARUE_c07720 or ARUE_c13200 or ARUE_c14370 or ARUE_c16600 or ARUE_c26950 or ARUE_c32980 or ARUE_c40340 | -
MNXR55831_i: GTP:oxaloacetate carboxy-lyase (adding GTP;phosphoenolpyruvate-forming) | H(+) + oxaloacetate + GTP <-> CO(2) + GDP(2-) + phosphoenolpyruvate | intracellular | 4.1.1.32 | ARUE_c07830 or ARUE_c07170 | -
MNXR57656_i: ITP:oxaloacetate carboxy-lyase (adding ITP; phosphoenolpyruvate-forming) | H(+) + CO(2) + phosphoenolpyruvate + IDP <-> ITP(3-) + oxaloacetate | intracellular | 4.1.1.32, 4.1.1.49 | ARUE_c07830 or ARUE_c07170 | -
MNXR4383_i: ATP:oxaloacetate carboxy-lyase (transphosphorylating;phosphoenolpyruvate-forming) | CO(2) + ADP + phosphoenolpyruvate <-> ATP + oxaloacetate | intracellular | 4.1.1.49 | ARUE_c07170 or ARUE_c07830 | -
MNXR56605_i: pyruvate:ferredoxin 2-oxidoreductase (CoA-acetylating) | H(+) + CO(2) + reduced ferredoxin + acetyl-CoA(4-) <-> CoA + oxidized ferredoxin + pyruvate | intracellular | 1.2.7.-, 1.2.7.1 | ARUE_c07720 or ARUE_c13200 or ARUE_c14350 or ARUE_c14360 or ARUE_c14370 or ARUE_c16600 or ARUE_c20450 or ARUE_c25880 or ARUE_c26930 or ARUE_c26940 or ARUE_c26950 or ARUE_c32980 or ARUE_c32990 or ARUE_c33000 or ARUE_c35260 or ARUE_c40340 or ARUE_c40350 or ARUE_c40360 | -
MNXR4545_i: ATP:pyruvate 2-O-phosphotransferase | pyruvate + ATP <-> H(+) + ADP + phosphoenolpyruvate | intracellular | 2.7.1.40 | ARUE_c17470 or ARUE_c25260 or ARUE_c03840 or ARUE_c20260 or ARUE_c42500 | -
MNXR1898_i: 2-phospho-D-glycerate hydro-lyase (phosphoenolpyruvate-forming) | H2O + phosphoenolpyruvate <-> 2-phospho-D-glycerate | intracellular | 4.2.1.11 | ARUE_c11990 | -
MNXR4195_i: 2-Phospho-D-glycerate 2,3-phosphomutase | 3-phospho-D-glycerate <-> 2-phospho-D-glycerate | intracellular | 5.4.2.1, 5.4.2.4 | ARUE_c08450 or ARUE_c40420 or ARUE_c43210 | -
MNXR3215_i: (S)-Lactate:NAD+ oxidoreductase | H(+) + NADH(2-) + pyruvate <-> (S)-lactate + NAD(+) | intracellular | 1.1.1.27 | ARUE_c34600 | -
MNXR39694_i: ATP:D-fructose-6-phosphate 1-phosphotransferase | H(+) + D-fructofuranose 1,6-bisphosphate(4-) + ADP <-> ATP + beta-D-fructofuranose 6-phosphate(2-) | intracellular | 2.7.1.11 | ARUE_c31240 or ARUE_c12390 | -
MNXR39683_i: D-Fructose-1,6-bisphosphate 1-phosphohydrolase | H2O + D-fructofuranose 1,6-bisphosphate(4-) <-> beta-D-fructofuranose 6-phosphate(2-) + phosphate | intracellular | 3.1.3.11 | ARUE_c12390 or ARUE_c31240 | -
MNXR35757_i: alpha-D-Glucose 6-phosphate ketol-isomerase | beta-D-fructofuranose 6-phosphate(2-) <-> alpha-D-glucose 6-phosphate(2-) | intracellular | 5.3.1.9 | ARUE_c22510 | -
MNXR34277_i: alpha-D-Glucose 1-phosphate 1,6-phosphomutase | alpha-D-glucose 6-phosphate(2-) <-> alpha-D-glucose 1-phosphate(2-) | intracellular | 5.4.2.10, 5.4.2.2, 5.4.2.5, 5.4.2.6, 5.4.2.8 | ARUE_c00920 | -
MNXR6501_i: alpha-D-Glucose 6-phosphate ketol-isomerase | alpha-D-glucose 6-phosphate(2-) <-> beta-D-glucose 6-phosphate(2-) | intracellular | 5.1.3.15, 5.3.1.9 | ARUE_c22510 | -
MNXR31472_i: D-glucose-6-phosphate aldose-ketose-isomerase | beta-D-fructofuranose 6-phosphate(2-) <-> beta-D-glucose 6-phosphate(2-) | intracellular | 5.3.1.9 | ARUE_c22510 | -
MNXR5673_i: ATP:beta-D-glucose 6-phosphotransferase | H(+) + beta-D-glucose 6-phosphate(2-) + ADP <-> beta-D-glucose + ATP | intracellular | 2.7.1.1, 2.7.1.2 | ARUE_232p01260 or ARUE_c07750 or ARUE_c13820 or ARUE_c15980 or ARUE_c16380 | -
MNXR14975_i: Polyphosphate:D-glucose 6-phosphotransferase | beta-D-glucose + an oligophosphate <-> an oligophosphate + beta-D-glucose 6-phosphate(2-) | intracellular | 2.7.1.63 | ARUE_c16380 or ARUE_232p01260 or ARUE_c07750 or ARUE_c13820 or ARUE_c15980 | -
MNXR14977_i: Polyphosphate:D-glucose 6-phosphotransferase | an oligophosphate + alpha-D-glucose <-> an oligophosphate + alpha-D-glucose 6-phosphate(2-) | intracellular | 2.7.1.63 | ARUE_c16380 or ARUE_232p01260 or ARUE_c07750 or ARUE_c13820 or ARUE_c15980 | -
MNXR14890_i: ATP:alpha-D-glucose 6-phosphotransferase | H(+) + alpha-D-glucose 6-phosphate(2-) + ADP <-> ATP + alpha-D-glucose | intracellular | 2.7.1.1, 2.7.1.2 | ARUE_232p01260 or ARUE_c07750 or ARUE_c13820 or ARUE_c15980 or ARUE_c16380 | -
MNXR14892_i: alpha-D-Glucose 6-phosphate phosphohydrolase | H2O + alpha-D-glucose 6-phosphate(2-) <-> phosphate + alpha-D-glucose | intracellular | 3.1.3.9 | ARUE_232p01260 or ARUE_c07750 or ARUE_c13820 or ARUE_c15980 or ARUE_c16380 | -
MNXR18584_i: ADP:D-glucose 6-phosphotransferase | H(+) + AMP + alpha-D-glucose 6-phosphate(2-) <-> ADP + alpha-D-glucose | intracellular | 2.7.1.147 | ARUE_232p01260 or ARUE_c07750 or ARUE_c13820 or ARUE_c15980 or ARUE_c16380 | -
MNXR15930_i: Arbutin 6-phosphate glucohydrolase | H2O + arbutin 6-phosphate <-> hydroquinone + beta-D-glucose 6-phosphate(2-) | intracellular | 3.2.1.86 | ARUE_c30400 | -
MNXR54928_i: Salicin 6-phosphate glucohydrolase | H2O + salicin-6-phosphate <-> salicyl alcohol + beta-D-glucose 6-phosphate(2-) | intracellular | 3.2.1.86 | ARUE_c30400 | -
MNXR18585_i: ADP:D-glucose 6-phosphotransferase | H(+) + AMP + beta-D-glucose 6-phosphate(2-) <-> beta-D-glucose + ADP | intracellular | 2.7.1.147 | ARUE_232p01260 or ARUE_c07750 or ARUE_c13820 or ARUE_c15980 or ARUE_c16380 | -
MNXR39702_i: ADP:D-fructose-6-phosphate 1-phosphotransferase | H(+) + AMP + D-fructofuranose 1,6-bisphosphate(4-) <-> ADP + beta-D-fructofuranose 6-phosphate(2-) | intracellular | 2.7.1.146 | ARUE_c12390 or ARUE_c31240 | -
MNXR4189_i: ATP:3-phospho-D-glycerate 1-phosphotransferase | 3-phosphonato-D-glyceroyl phosphate(4-) + ADP <-> 3-phospho-D-glycerate + ATP | intracellular | 2.7.2.3 | ARUE_c22460 | -
MNXR453_i: Acetate:CoA ligase (AMP-forming) | diphosphate(3-) + AMP + acetyl-CoA(4-) <-> CoA + acetate + ATP | intracellular | 6.2.1.1 | ARUE_c04800 or ARUE_c34910 | -
MNXR9724_i: Acetate:CoA ligase (ADP-forming) | CoA + acetate + ATP <-> acetyl-CoA(4-) + ADP + phosphate | intracellular | 6.2.1.13 | ARUE_c04800 or ARUE_c34910 | -